protein (wtscott31/megasphaera-mjr8396c-gem): L-leucine biosynthesis
Organism: Bifidobacterium adolescentis
11 reactions and 5 genes.

- NAD + D-erythro-3-Methylmalate → CO2 + NADH + 2-Oxobutyrate in the cytosol. (2R,3S)-3-methylmalate:NAD+ oxidoreductase (EC 1.1.1.85), encoded by WP_038444895.1.
- 2-Oxoglutarate + L-Leucine ⇌ L-Glutamate + 4MOP in the cytosol. L-Leucine:2-oxoglutarate aminotransferase (EC 2.6.1.42), encoded by WP_003809399.1.
- 2-Oxoglutarate + L-Valine ⇌ L-Glutamate + 3-Methyl-2-oxobutanoate in the cytosol. L-Valine:2-oxoglutarate aminotransferase (EC 2.6.1.42), encoded by WP_003809399.1.
- 2-Oxoglutarate + L-Isoleucine ⇌ L-Glutamate + 3MOP in the cytosol. L-Isoleucine:2-oxoglutarate aminotransferase (EC 2.6.1.42), encoded by WP_003809399.1.
- H2O + Acetyl-CoA + 3-Methyl-2-oxobutanoate → H+ + CoA + 2-Isopropylmalate in the cytosol. acetyl-CoA:3-methyl-2-oxobutanoate C-acetyltransferase (thioester-hydrolysing, carboxymethyl-forming) (EC 2.3.3.13), encoded by WP_003807511.1.
- 2-Isopropylmalate ⇌ H2O + 2-Isopropylmaleate in the cytosol. 2-Isopropylmalate hydro-lyase (EC 4.2.1.33), encoded by WP_003807585.1 and WP_011742714.1.
- 3-Isopropylmalate ⇌ H2O + 2-Isopropylmaleate in the cytosol. 3-Isopropylmalate hydro-lyase (EC 4.2.1.33), encoded by WP_003807585.1 and WP_011742714.1.
- 2-Isopropylmalate ⇌ 3-Isopropylmalate in the cytosol. 3-isopropylmalate dehydratase (EC 4.2.1.33), encoded by WP_003807585.1 and WP_011742714.1.
- NAD + 3-Isopropylmalate ⇌ H+ + NADH + 2-isopropyl-3-oxosuccinate in the cytosol. 3-Isopropylmalate:NAD+ oxidoreductase (EC 1.1.1.85), encoded by WP_038444895.1.
- H+ + 2-isopropyl-3-oxosuccinate → CO2 + 4MOP in the cytosol. 2-Oxo-4-methyl-3-carboxypentanoate decarboxylation (EC 1.1.1.85), no gene assigned.
- NAD + 3-Isopropylmalate → CO2 + NADH + 4MOP in the cytosol. 3-isopropylmalate dehydrogenase (EC 1.1.1.85), encoded by WP_038444895.1.

Genes: WP_038444895.1, WP_003809399.1, WP_003807511.1, WP_003807585.1, WP_011742714.1